Pathway: Biosynthesis of nucleotide sugars - Spiroplasma culicicola
KEGG pathway scq01250
Organism: Spiroplasma culicicola (Prokaryotes > Bacteria > Mycoplasmatota > Spiroplasma)
The steps and any description are KEGG's general ones. This genome's genes are matched to them by orthology.
Class: Pathway map

UDP-Glc biosynthesis, Glc => UDP-Glc (module M00549, partly present)
Step 1: alpha-D-Glucose => alpha-D-Glucose 6-phosphate. ATP + alpha-D-Glucose <=> ADP + alpha-D-Glucose 6-phosphate (R01786, EC 2.7.1.2). Catalysed by glucokinase: SCULI_v1c02130, glk1 (SCULI_v1c02510), glk2 (SCULI_v1c05430).
Step 2: alpha-D-Glucose 6-phosphate => D-Glucose 1-phosphate. D-Glucose 1-phosphate <=> alpha-D-Glucose 6-phosphate (R00959, EC 5.4.2.2). Catalysed by phosphoglucomutase: manB (SCULI_v1c03410).
Step 3: D-Glucose 1-phosphate => UDP-glucose. Reaction R00289. No gene is listed for this step.

Further reactions
- D-Fructose 6-phosphate <=> D-Mannose 6-phosphate. D-Mannose 6-phosphate <=> D-Fructose 6-phosphate (R00772, EC 5.3.1.8). Catalysed by mannose-6-phosphate isomerase: manA (SCULI_v1c01050).
- alpha-D-Glucose 6-phosphate <=> D-Fructose 6-phosphate (R13199, EC 5.3.1.9). Catalysed by glucose-6-phosphate isomerase: pgi (SCULI_v1c08020).
